One subsystem of KBase model GCF_000184745.1, a genome-scale metabolic model of Variovorax paradoxus EPS: 4 reactions and 7 genes.
The model file names no subsystems; reactions are grouped by the subsystem or pathway that their identifiers have in BiGG, VMH, KEGG or MetaCyc, so a group may be only a fragment of its pathway.

1. Biotin synthase, EC 2.8.1.6
   S-Adenosyl-L-methionine + S + Dethiobiotin => L-Methionine + H+ + BIOT + 5'-Deoxyadenosine  (cytosol)
   Genes: VARPA_RS18760

2. 2C-methyl-D-erythritol 2,4 cyclodiphosphate dehydratase
   NADH + H+ + 2-C-methyl-D-erythritol2-4-cyclodiphosphate => H2O + NAD + 1-Hydroxy-2-methyl-2-butenyl 4-diphosphate  (cytosol)
   Genes: VARPA_RS18480

3. thiazole phosphate synthesis
   ATP + L-Tyrosine + L-Cysteine + 1-deoxy-D-xylulose5-phosphate => H2O + CO2 + PPi + AMP + L-Alanine + 2 H+ + 4-Methyl-5--2-phosphoethyl-thiazole + 4-Hydroxy-benzylalcohol  (cytosol)
   Genes: VARPA_RS13050 and VARPA_RS13450 and VARPA_RS13045 and VARPA_RS23800 and VARPA_RS06550

4. S-adenosylmethione:2-demethylmenaquinone methyltransferase
   S-Adenosyl-L-methionine + 2-Demethylmenaquinone 8 => S-Adenosyl-homocysteine + H+ + Menaquinone 8  (cytosol)

Genes: VARPA_RS18760, VARPA_RS18480, VARPA_RS13050, VARPA_RS13450, VARPA_RS13045, VARPA_RS23800, VARPA_RS06550

Subsystem: Cofactor and Prosthetic Group Biosynthesis